A KEGG organism pathway
Organism: Campylobacter concisus ATCC 33237 (Prokaryotes > Bacteria > Campylobacterota > Campylobacter)
Genes are placed on KEGG's reference pathway by orthology. The organism may not use every step.

Reaction sequence 1
Step 1: Pantothenate => D-4'-Phosphopantothenate. ATP + Pantothenate <=> ADP + D-4'-Phosphopantothenate (R03018, EC 2.7.1.33). Catalysed by type III pantothenate kinase: coaX (CCON33237_1556).
Step 2: D-4'-Phosphopantothenate => (R)-4'-Phosphopantothenoyl-L-cysteine. CTP + D-4'-Phosphopantothenate + L-Cysteine <=> CMP + Diphosphate + (R)-4'-Phosphopantothenoyl-L-cysteine (R04231, EC 6.3.2.5). Catalysed by phosphopantothenoylcysteine decarboxylase / phosphopantothenate---cysteine ligase: dfp (CCON33237_1204).
Step 3: (R)-4'-Phosphopantothenoyl-L-cysteine => Pantetheine 4'-phosphate. (R)-4'-Phosphopantothenoyl-L-cysteine <=> Pantetheine 4'-phosphate + CO2 (R03269, EC 4.1.1.36). Catalysed by phosphopantothenoylcysteine decarboxylase / phosphopantothenate---cysteine ligase: dfp.
Step 4: Pantetheine 4'-phosphate <=> Dephospho-CoA. ATP + Pantetheine 4'-phosphate <=> Diphosphate + Dephospho-CoA (R03035, EC 2.7.7.3). Catalysed by pantetheine-phosphate adenylyltransferase: coaD (CCON33237_0917).
Step 5: Dephospho-CoA => CoA. ATP + Dephospho-CoA <=> ADP + CoA (R00130, EC 2.7.1.24). Catalysed by dephospho-CoA kinase: coaE (CCON33237_0109).

Reaction sequence 2 (genes listed for only part of it)
Step 1: L-Valine <=> 3-Methyl-2-oxobutanoic acid. L-Valine + 2-Oxoglutarate <=> 3-Methyl-2-oxobutanoic acid + L-Glutamate (R01214, EC 2.6.1.42). Catalysed by branched-chain amino acid aminotransferase: ilvE (CCON33237_0273).
Step 2: 3-Methyl-2-oxobutanoic acid => 2-Dehydropantoate. 5,10-Methylenetetrahydrofolate + 3-Methyl-2-oxobutanoic acid + H2O <=> Tetrahydrofolate + 2-Dehydropantoate (R01226, EC 2.1.2.11). Catalysed by 3-methyl-2-oxobutanoate hydroxymethyltransferase: panB (CCON33237_1339).
Step 3: 2-Dehydropantoate <=> (R)-Pantoate. Reaction R02472. No gene is listed for this step.
Step 4: New starting compound: L-Aspartate => beta-Alanine. L-Aspartate <=> beta-Alanine + CO2 (R00489, EC 4.1.1.11). Catalysed by aspartate 1-decarboxylase: panD (CCON33237_1719).
Step 5: (R)-Pantoate + beta-Alanine => Pantothenate. ATP + (R)-Pantoate + beta-Alanine <=> AMP + Diphosphate + Pantothenate (R02473, EC 6.3.2.1). Catalysed by pantoate--beta-alanine ligase: panC (CCON33237_0854).

Further reactions
* 3-Aminopropanal => beta-Alanine. 3-Aminopropanal + NAD+ + H2O <=> beta-Alanine + NADH + H+ (R00904, EC 1.2.1.3). Catalysed by aldehyde dehydrogenase (NAD+): aldB (CCON33237_0809).
* CoA + Apo-[acyl-carrier protein] => Acyl-carrier protein + Adenosine 3',5'-bisphosphate. CoA + Apo-[acyl-carrier protein] <=> Adenosine 3',5'-bisphosphate + Acyl-carrier protein (R01625, EC 2.7.8.7, 2.7.8.-). Catalysed by holo-[acyl-carrier protein] synthase: acpS (CCON33237_1142); 4'-phosphopantetheinyl transferase: CCON33237_0398.
* Pyruvate => (S)-2-Acetolactate. (S)-2-Acetolactate + CO2 <=> 2 Pyruvate (R00226, EC 2.2.1.6). Catalysed by acetolactate synthase I/II/III large subunit: ilvI (CCON33237_1017); acetolactate synthase I/III small subunit: ilvH (CCON33237_1016).
* (S)-2-Acetolactate => (R)-2,3-Dihydroxy-3-methylbutanoate. (R)-2,3-Dihydroxy-3-methylbutanoate + NADP+ <=> (S)-2-Acetolactate + NADPH + H+ (R04439, EC 1.1.1.86). Catalysed by ketol-acid reductoisomerase: ilvC (CCON33237_1327).
* (R)-2,3-Dihydroxy-3-methylbutanoate => 3-Methyl-2-oxobutanoic acid. (R)-2,3-Dihydroxy-3-methylbutanoate <=> 3-Methyl-2-oxobutanoic acid + H2O (R04441, EC 4.2.1.9). Catalysed by dihydroxy-acid dehydratase: ilvD (CCON33237_1799).
* Pantetheine => Pantetheine 4'-phosphate. ATP + Pantetheine <=> ADP + Pantetheine 4'-phosphate (R02971, EC 2.7.1.33). Catalysed by type III pantothenate kinase: coaX.
* N-((R)-Pantothenoyl)-L-cysteine => (R)-4'-Phosphopantothenoyl-L-cysteine. ATP + N-((R)-Pantothenoyl)-L-cysteine <=> ADP + (R)-4'-Phosphopantothenoyl-L-cysteine (R04391, EC 2.7.1.33). Catalysed by type III pantothenate kinase: coaX.

This pathway is Pantothenate and CoA biosynthesis - Campylobacter concisus ATCC 33237.
KEGG pathway ccoc00770
Class: Metabolism > Metabolism of cofactors and vitamins

Modules complete in this genome
* Valine/isoleucine biosynthesis, pyruvate => valine / 2-oxobutanoate => isoleucine (M00019)
* Coenzyme A biosynthesis, pantothenate => CoA (M00120)
